Phenylalanine, tyrosine and tryptophan biosynthesis in [Eubacterium] sp. CAG:841 (metagenomic species pangenome msp_1003)
Subsystem of Gut microbiome atlas model msp_1003, a genome-scale metabolic model of [Eubacterium] sp. CAG:841 (metagenomic species pangenome msp_1003). It holds 12 reactions.
The model file names no subsystems; reactions are grouped by the subsystem or pathway that their identifiers have in BiGG, VMH, KEGG or MetaCyc, so a group may be only a fragment of its pathway.

1. L-Arogenate hydro-lyase (decarboxylating) (rxn00490), EC 4.2.1.51, 4.2.1.91
   H+ + Pretyrosine → H2O + CO2 + L-Phenylalanine  (cytosol)

2. L-Aspartate:2-oxoglutarate aminotransferase (rxn01270), EC 2.6.1.57, 2.6.1.78
   Oxaloacetate + Pretyrosine ⇌ L-Aspartate + Prephenate  (cytosol)

3. Prephenate hydro-lyase (decarboxylating) (rxn01000), EC 4.2.1.51, 4.2.1.91
   H+ + Prephenate → H2O + CO2 + Phenylpyruvate  (cytosol)

4. Prephenate:NAD+ oxidoreductase(decarboxylating) (rxn01268), EC 1.3.1.12, 1.3.1.43, 1.3.1.52
   NAD + Prephenate → NADH + CO2 + p-hydroxyphenylpyruvate  (cytosol)

5. Phosphoenolpyruvate:D-erythrose-4-phosphate (rxn01332), EC 2.5.1.54, 4.1.2.15
   H2O + Phosphoenolpyruvate + D-Erythrose4-phosphate → Phosphate + H+ + DAHP  (cytosol)

6. 2-Dehydro-3-deoxy-D-arabino-heptonate 7-phosphate phosphate-lyase (rxn02212), EC 4.2.3.4, 4.6.1.3
   DAHP → Phosphate + H+ + 5-Dehydroquinate  (cytosol)

7. 3-Dehydroquinate hydro-lyase (rxn02213), EC 4.2.1.10
   5-Dehydroquinate → H2O + 3-Dehydroshikimate  (cytosol)

8. Shikimate:NADP+ 5-oxidoreductase (rxn01740), EC 1.1.1.25, 1.1.1.282
   NADP + Shikimate ⇌ NADPH + H+ + 3-Dehydroshikimate  (cytosol)

9. ATP:shikimate 3-phosphotransferase (rxn01739), EC 2.7.1.71
   ATP + Shikimate → ADP + 3-phosphoshikimate  (cytosol)

10. Phosphoenolpyruvate:3-phosphoshikimate (rxn02476), EC 2.5.1.19
   Phosphoenolpyruvate + 3-phosphoshikimate ⇌ Phosphate + H+ + 5-O--1-Carboxyvinyl-3-phosphoshikimate  (cytosol)

11. 5-O-(1-Carboxyvinyl)-3-phosphoshikimate phosphate-lyase (rxn01255), EC 4.2.3.5
   5-O--1-Carboxyvinyl-3-phosphoshikimate → Phosphate + H+ + Chorismate  (cytosol)

12. Chorismate pyruvatemutase (rxn01256), EC 5.4.99.5
   Chorismate → Prephenate  (cytosol)